One subsystem of P1_B12 (Mvgnu/glyclact), a genome-scale metabolic model of an organism or community that the file does not name: 5 reactions.
The model file names no subsystems; reactions are grouped by the subsystem or pathway that their identifiers have in BiGG, VMH, KEGG or MetaCyc, so a group may be only a fragment of its pathway.

1. DH36M
   (3S)-3,6-Diaminohexanoate → (3S,5S)-3,5-diaminohexanoate + H+  (cytosol)

2. DH35O
   (3S,5S)-3,5-diaminohexanoate + H2O + Nicotinamide adenine dinucleotide → (S)-5-amino-3-oxohexanoate + Nicotinamide adenine dinucleotide - reduced + Ammonium  (cytosol)

3. A53C
   (S)-5-amino-3-oxohexanoate + Acetyl-CoA + 3 H+ → L-3-aminobutyryl-CoA + Acetoacetate  (cytosol)

4. AB3CL
   L-3-aminobutyryl-CoA + H+ → Crotonyl-CoA + Ammonium  (cytosol)

5. GCDH
   Glutaryl-CoA mitochondria ⇌ Crotonoyl-CoA + CO2 + H+  (cytosol)

Subsystem: Lysine degradation